Cardiolipin Biosynthesis CL(22:6(4Z,7Z,10Z,13Z,16Z,19Z)/14:0/18:1(9Z)/18:2(9Z,12Z)) (SMP0308721)

Organism: Mus musculus
Category: Metabolite Pathway / Metabolic

Reactions among these elements:
1. Dihydroxyacetone phosphate + NADH => Glycerol 3-phosphate + NAD; catalyst: Glycerol-3-phosphate dehydrogenase [NAD(+)], cytoplasmic (Gpd1)
2. Docosahexaenoyl-CoA + Glycerol 3-phosphate => Coenzyme A + LysoPA(22:6(4Z,7Z,10Z,13Z,16Z,19Z)/0:0); catalyst: Glycerol-3-phosphate acyltransferase (Gpam)

Proteins:
Glycerol-3-phosphate dehydrogenase [NAD(+)], cytoplasmic (Gpd1, P13707); Glycerol-3-phosphate dehydrogenase [NAD(+)], cytoplasmic (Gpd1, Q5DTS5); 1-Acyl-sn-glycerol-3-phosphate acyltransferase epsilon (Agpat5, Q9D1E8); 1-acyl-sn-glycerol-3-phosphate acyltransferase epsilon (Agpat5, Q8CGN6); Phosphatidate cytidylyltransferase 2 (Cds2, Q99L43); Phosphatidate cytidylyltransferase 2 (Cds2, Q6NSU1); CDP-diacylglycerol--glycerol-3-phosphate 3-phosphatidyltransferase, mitochondrial (Pgs1, Q8BHF7); CDP-diacylglycerol--glycerol-3-phosphate 3-phosphatidyltransferase, mitochondrial (Pgs1, Q8R4R7); Phosphatidylglycerophosphatase and protein-tyrosine phosphatase 1 (Ptpmt1, Q66GT5); Phosphatidylglycerophosphatase and protein-tyrosine phosphatase 1 (Ptpmt1, Q9D622); Glycerol-3-phosphate acyltransferase; Cardiolipin synthase

Genes in the diagram:
Gpam, Crls1

Metabolites:
CDP-DG(18:1(9Z)/18:2(9Z,12Z)); Coenzyme A; Cytidine monophosphate; Cytidine triphosphate; Dihydroxyacetone phosphate; Docosahexaenoyl-CoA; Glycerol 3-phosphate; Hydrogen Ion; LysoPA(22:6(4Z,7Z,10Z,13Z,16Z,19Z)/0:0); NAD; NADH; PA(22:6(4Z,7Z,10Z,13Z,16Z,19Z)/14:0); PG(16:0/16:0); Phosphate; Pyrophosphate; Tetradecanoyl-CoA ; Water

Description:
Cardiolipin (CL) is an important component of the inner mitochondrial membrane where it constitutes about 20% of the total lipid composition. It is essential for the optimal function of numerous enzymes that are involved in mitochondrial energy metabolism (Wikipedia). Cardiolipin biosynthesis occurs mainly in the mitochondria, but there also exists an alternative synthesis route for CDP-diacylglycerol that takes place in the endoplasmic reticulum. This second route may supplement this pathway. All membrane-localized enzymes are coloured dark green in the image. First, dihydroxyacetone phosphate (or glycerone phosphate) from glycolysis is used by the cytosolic enzyme glycerol-3-phosphate dehydrogenase [NAD(+)] to synthesize sn-glycerol 3-phosphate. Second, the mitochondrial outer membrane enzyme glycerol-3-phosphate acyltransferase esterifies an acyl-group to the sn-1 position of sn-glycerol 3-phosphate to form 1-acyl-sn-glycerol 3-phosphate (lysophosphatidic acid or LPA). Third, the enzyme 1-acyl-sn-glycerol-3-phosphate acyltransferase converts LPA into phosphatidic acid (PA or 1,2-diacyl-sn-glycerol 3-phosphate) by esterifying an acyl-group to the sn-2 position of the glycerol backbone. PA is then transferred to the inner mitochondrial membrane to continue cardiolipin synthesis. Fourth, magnesium-dependent phosphatidate cytidylyltransferase catalyzes the conversion of PA into CDP-diacylglycerol. Fifth, CDP-diacylglycerol--glycerol-3-phosphate 3-phosphatidyltransferase synthesizes phosphatidylglycerophosphate (PGP). Sixth, phosphatidylglycerophosphatase and protein-tyrosine phosphatase dephosphorylates PGP to form phosphatidylglycerol (PG). Last, cardiolipin synthase catalyzes the synthesis of cardiolipin by transferring a phosphatidyl group from a second CDP-diacylglycerol to PG. It requires a divalent metal cation cofactor.

References:
PMID 3027100, PMID 3755721, PMID 3015943, PMID 1721057, PMID 16682971, PMID 16141072